filtered-Reactions.tbl (DriesClose/Validation-PaRMMoSaHN): coenzyme A biosynthesis II (eukaryotic)
Organism: an organism or community that the file does not name
3 reactions and 3 genes.

reaction | equation | compartment | EC | gene rule | PMID
rxn02341_c0: N-[(R)-4'-Phosphopantothenoyl]-L-cysteine carboxy-lyase | H+ + (R)-4'-Phosphopantothenoyl-L-cysteine -> CO2 + Phosphopantetheine | cytosol | 4.1.1.36 | KDHFCO_02895 | -
rxn02175_c0: ATP:pantetheine-4'-phosphate adenylyltransferase | ATP + Phosphopantetheine <-> PPi + Dephospho-CoA | cytosol | 2.7.7.3 | KDHFCO_12700 | -
rxn00100_c0: ATP:dephospho-CoA 3'-phosphotransferase | ATP + Dephospho-CoA -> H+ + ADP + CoA | cytosol | 2.7.1.24 | KDHFCO_03350 | -

Genes: KDHFCO_03350, KDHFCO_12700, KDHFCO_02895